ecYeastGEM_Osm (SysBioChalmers/workshops), a genome-scale metabolic model of Saccharomyces cerevisiae S288C: subsystems with one or two reactions

- ATP + bicarbonate + urea + 1.3177e-06 prot_P32528 → ADP + H+ + phosphate + urea-1-carboxylic acid in the cytoplasm. urea carboxylase (No1), encoded by DUR12 [YBR208C].
- 3 H+ + H2O + urea-1-carboxylic acid + 1.068e-05 prot_P32528 → 2 ammonium + 2 carbon dioxide in the cytoplasm. allophanate hydrolase (No1), encoded by DUR12 [YBR208C].
Subsystem: Atrazine degradation

- ATP + L-glutamate + 2.4123e-05 prot_P32264 → ADP + L-gamma-glutamyl phosphate in the cytoplasm. glutamate 5-kinase (No1), encoded by PRO1 [YDR300C].
- H+ + L-gamma-glutamyl phosphate + NADPH + 3.1271e-06 prot_P54885 → L-glutamic 5-semialdehyde + NADP(+) + phosphate in the cytoplasm. glutamate-5-semialdehyde dehydrogenase (No1), encoded by PRO2 [YOR323C].
Subsystem: Carbapenem biosynthesis